One subsystem of blankName (saracardoso/Metabolic_Models), a genome-scale metabolic model of Homo sapiens: 230 reactions and 97 genes (part 2 of 2).

reaction | equation | compartment | EC | gene rule | PMID
MAR01693 | 3alpha,7alpha-dihydroxy-5beta-cholestan-26-al + NADPH + O2 -> 3alpha,7alpha-dihydroxy-5beta-cholestanate + H2O + NADP+ | mitochondria | 1.14.13.15 | CYP27A1 | 1708392, 9660774 Closed in the default model.
RE1807M | 3alpha,7alpha-dihydroxy-5beta-cholestan-26-al + H2O + NADP+ -> 3alpha,7alpha-dihydroxy-5beta-cholestanate + 2 H+ + NADPH | mitochondria | 1.14.13.67 | CYP27A1 | 9660774 Closed in the default model.
5-Beta-Cytochrome P450, Family 27, Subfamily A, Polypeptide 1 | 5beta-cholestane-3alpha,7alpha,26-triol + H+ + NADPH + O2 -> 3alpha,7alpha-dihydroxy-5beta-cholestan-26-al + 2 H2O + NADP+ | mitochondria | 1.14.13.15 | CYP27A1 | - Closed in the default model.
RE1804M | 5beta-cholestane-3alpha,7alpha,26-triol + NAD+ -> 3alpha,7alpha-dihydroxy-5beta-cholestan-26-al + H+ + NADH | mitochondria | 1.5.3.11 | CYP27A1 | 9660774 Closed in the default model.
MAR01687 | 5beta-cholestane-3alpha,7alpha-diol + H+ + NADPH + O2 -> 5beta-cholestane-3alpha,7alpha,27-triol + H2O + NADP+ | mitochondria | 1.14.15.15 | CYP27A1 | 11454857 Closed in the default model.
MAR01689 | 5beta-cholestane-3alpha,7alpha,27-triol + NAD+ -> 3alpha,7alpha-dihydroxy-5beta-cholestan-27-al + H+ + NADH | mitochondria | 1.14.15.15 | CYP27A1 | 9660774 Closed in the default model.
MAR01691 | 3alpha,7alpha-dihydroxy-5beta-cholestan-27-al + H2O + NADP+ -> 3alpha,7alpha-dihydroxy-5beta-cholestanate + 2 H+ + NADPH | mitochondria | 1.14.13.15 | CYP27A1 | 9660774 Closed in the default model.
MAR01699 | 3alpha,7alpha-dihydroxy-5beta-cholestanate + ATP + CoA -> 25(R)DHCA-CoA + AMP + PPi | endoplasmic reticulum | 6.2.1.28, 6.2.1.7 | SLC27A5 or SLC27A2 | 10198260, 12543708, 3183523 Closed in the default model.
MAR01700 | 3alpha,7alpha-dihydroxy-5beta-cholestanate + ATP + CoA -> 25(R)DHCA-CoA + AMP + PPi | peroxisome | 6.2.1.28, 6.2.1.7 | SLC27A5 or SLC27A2 | 10198260, 12543708, 3183523 Closed in the default model.
MAR01703 | 25(R)DHCA-CoA -> 25(S)DHCA-CoA | peroxisome | 5.1.99.4 | AMACR | 7649182, 11060344, 10655068 Closed in the default model.
MAR01704 | 25(S)DHCA-CoA + O2 -> 3alpha,7alpha-dihydroxy-5beta-cholest-24-enoyl-CoA + H2O2 | peroxisome | 1.17.99.3 | ACOX2 | 8943006, 8387517 Closed in the default model.
MAR01706 | 3alpha,7alpha-dihydroxy-5beta-cholest-24-enoyl-CoA + H2O -> (24R,25R)3alpha,7alpha,24-trihydroxy-5beta-cholestanoyl-CoA | peroxisome | 4.2.1.107 | ACAA1 and EHHADH and HSD17B4 | 8902629
MAR01708 | (24R,25R)3alpha,7alpha,24-trihydroxy-5beta-cholestanoyl-CoA + NAD+ -> 3alpha,7alpha-dihydroxy-24-oxo-5beta-cholestanoyl coa + H+ + NADH | peroxisome | 4.2.1.107 | ACAA1 and EHHADH and HSD17B4 | 8902629
MAR01710 | 3alpha,7alpha-dihydroxy-24-oxo-5beta-cholestanoyl coa + CoA -> chenodeoxycholoyl-CoA + propanoyl-CoA | peroxisome | 2.3.1.176, 2.3.1.154 | ACAA1 or SCP2 or MYO5B | 1703300, 10706581
MAR01720 | chenodeoxycholoyl-CoA + taurine -> CoA + taurochenodeoxycholate | peroxisome | 2.3.1.65 | BAAT | 12810727, 6884990 Closed in the default model.
Bile Acid Coenzyme A: Amino Acid N-Acyltransferase | chenodeoxycholoyl-CoA + glycine -> CoA + glycochenodeoxycholate | peroxisome | 2.3.1.65 | BAAT | - Closed in the default model.
Hydroxysteroid (17-Beta) Dehydrogenase 4 | (24R,25R)3alpha,7alpha,24-trihydroxy-5beta-cholestanoyl-CoA + 2 H+ + 2 NADPH + O2 -> 3alpha,7alpha-dihydroxy-5beta-cholest-24-enoyl-CoA + 3 H2O + 2 NADP+ | peroxisome | - | HSD17B4 | - Closed in the default model.
Acyl-Coenzyme A Oxidase 2, Branched Chain | 3alpha,7alpha-dihydroxy-5beta-cholest-24-enoyl-CoA + FADH2 + 0.5 O2 -> (24R,25R)3alpha,7alpha,24-trihydroxy-5beta-cholestanoyl-CoA + FAD | peroxisome | 1.3.3.6 | ACOX2 | 11181649 Closed in the default model.
Peroxisomal Thiolase 2 | 7 3alpha,7alpha-dihydroxy-5beta-cholest-24-enoyl-CoA + 3 CO2 + 8 CoA + 2 H2O -> 8 propanoyl-CoA + 7 Chenodeoxyglycocholoyl Coenzyme A | peroxisome | 2.7.7.4 | SCP2 | 1703300
Bile Acid Coenzyme A: Amino Acid N-Acyltransferase | glycine + Chenodeoxyglycocholoyl Coenzyme A -> CoA + glycochenodeoxycholate | peroxisome | 2.3.1.65 | BAAT | -
Alpha-Methylacyl Coenzyme A Racemase (Reductase) | 25(R)DHCA-CoA + 0.5 O2 -> 3alpha,7alpha-dihydroxy-5beta-cholest-24-enoyl-CoA + H2O | peroxisome | 5.1.99.4 | AMACR | -
Propionyl Coenzyme A C2-Trimethyltridecanoyltransferase | 25(R)DHCA-CoA + CoA + O2 -> chenodeoxycholoyl-CoA + H2O + propanoyl-CoA | peroxisome | 2.3.1.154 | SCP2 | 10706581
MAR01727 | AMP + chenodeoxycholoyl-CoA + PPi -> ATP + chenodiol + CoA | endoplasmic reticulum | 6.2.1.7 | SLC27A5 or SLC27A2 | 10749848, 10884298, 15026425, 438652, 6173037 Closed in the default model.
MAR01735 | cholesterol + H+ + NADPH + O2 -> 24-hydroxycholesterol + H2O + NADP+ | cytosol | 1.14.13.98 | CYP46A1 | 14640697, 10377398
MAR01737 | 24-hydroxycholesterol + H+ + NADPH + O2 -> cholest-5-ene-3beta,7alpha,24(S)-triol + H2O + NADP+ | cytosol | 1.14.13.99 | CYP39A1 | 10748047 Closed in the default model.
MAR01738 | cholest-5-ene-3beta,7alpha,24(S)-triol + NAD+ -> 4-cholesten-7alpha,24(S)-diol-3-one + H+ + NADH | cytosol | 1.1.1.181 | HSD3B7 | 12679481, 11067870 Closed in the default model.
MAR01739 | 4-cholesten-7alpha,24(S)-diol-3-one + H+ + NADPH + O2 -> 4-cholesten-7alpha,12alpha,24(S)-triol-3-one + H2O + NADP+ | cytosol | 1.14.13.95 | CYP8B1 | 10051404 Closed in the default model.
MAR01740 | 4-cholesten-7alpha,12alpha,24(S)-triol-3-one + H+ + NADPH -> 5beta-cholestan-7alpha,12alpha,24(S)-triol-3-one + NADP+ | cytosol | 1.3.1.3 | AKR1D1 | 7508385 Closed in the default model.
MAR01742 | 5beta-cholestan-7alpha,12alpha,24(S)-triol-3-one + H+ + NADPH -> 5beta-cholestan-3alpha,7alpha,12alpha,24(S)-tetrol + NADP+ | cytosol | 1.1.1.50 | AKR1C4 | 11158055 Closed in the default model.
MAR01741 | 4-cholesten-7alpha,24(S)-diol-3-one + H+ + NADPH -> 5beta-cholestan-7alpha,24(S)-diol-3-one + NADP+ | cytosol | 1.3.1.3 | AKR1D1 | 7508385 Closed in the default model.
MAR01743 | 5beta-cholestan-7alpha,24(S)-diol-3-one + H+ + NADPH -> 5beta-cholestan-3alpha,7alpha,24(S)-triol + NADP+ | cytosol | 1.1.1.50 | AKR1C4 | 11158055 Closed in the default model.
MAR01746 | 5beta-cholestan-3alpha,7alpha,12alpha,24(S)-tetrol + H+ + NADPH + O2 -> 5beta-cholestan-3alpha,7alpha,12alpha,24(S),27-pentol + H2O + NADP+ | mitochondria | 1.14.13.15 | CYP27A1 | 1708392, 2019602, 9660774 Closed in the default model.
MAR01748 | 5beta-cholestan-3alpha,7alpha,12alpha,24(S),27-pentol + H+ + NADPH + O2 -> 3alpha,7alpha,12alpha,24(S)-tetrahydroxy-5beta-cholestan-27-al + 2 H2O + NADP+ | mitochondria | 1.14.13.15 | CYP27A1 | 1708392, 9660774 Closed in the default model.
MAR01750 | 3alpha,7alpha,12alpha,24(S)-tetrahydroxy-5beta-cholestan-27-al + NADPH + O2 -> H2O + NADP+ + tetraHCA | mitochondria | 1.14.13.15 | CYP27A1 | 1708392, 9660774 Closed in the default model.
MAR01747 | 5beta-cholestan-3alpha,7alpha,24(S)-triol + H+ + NADPH + O2 -> 5beta-cholestan-3alpha,7alpha,24(S),27-tetrol + H2O + NADP+ | mitochondria | 1.14.13.15 | CYP27A1 | 1708392, 2019602, 9660774 Closed in the default model.
MAR01749 | 5beta-cholestan-3alpha,7alpha,24(S),27-tetrol + H+ + NADPH + O2 -> 3alpha,7alpha,24(S)-trihydroxy-5beta-cholestan-27-al + 2 H2O + NADP+ | mitochondria | 1.14.13.15 | CYP27A1 | 1708392, 9660774 Closed in the default model.
MAR01751 | 3alpha,7alpha,24(S)-trihydroxy-5beta-cholestan-27-al + NADPH + O2 -> 3,7,24THCA + H2O + NADP+ | mitochondria | 1.14.13.15 | CYP27A1 | 1708392, 9660774 Closed in the default model.
MAR01754 | ATP + CoA + tetraHCA -> 25(R)TetraHCA-CoA + AMP + PPi | cytosol | 6.2.1.7 | SLC27A5 or SLC27A2 | 10479480, 10749848, 11980911 Closed in the default model.
MAR01756 | 3,7,24THCA + ATP + CoA -> 3,7,24THCA-CoA + AMP + PPi | cytosol | 6.2.1.7 | SLC27A5 or SLC27A2 | 10479480, 10749848, 11980911 Closed in the default model.
MAR01760 | 25(R)TetraHCA-CoA -> (24R,25R)3alpha,7alpha,12alpha,24-tetrahydroxy-5beta-cholestanoyl-CoA | peroxisome | 5.1.99.4 | AMACR | 7649182, 11060344, 10655068 Closed in the default model.
MAR01761 | 3,7,24THCA-CoA -> (24R,25R)3alpha,7alpha,24-trihydroxy-5beta-cholestanoyl-CoA | peroxisome | 5.1.99.4 | AMACR | 7649182, 11060344, 10655068 Closed in the default model.
MAR01762 | cholesterol + H+ + NADPH + O2 -> 27-hydroxycholesterol + H2O + NADP+ | mitochondria | 1.14.13.15 | CYP27A1 | 1708392 Closed in the default model.
MAR01765 | 27-hydroxycholesterol + H+ + NADPH + O2 -> cholest-5-ene-3beta,7alpha,27-triol + H2O + NADP+ | cytosol | 1.14.13.100 | CYP7B1 | 10588945 Closed in the default model.
MAR01766 | cholest-5-ene-3beta,7alpha,27-triol + NAD+ -> 4-cholesten-7alpha,27-diol-3-one + H+ + NADH | cytosol | 1.1.1.181 | HSD3B7 | 12679481, 11067870 Closed in the default model.
MAR01767 | 4-cholesten-7alpha,27-diol-3-one + H+ + NADPH + O2 -> 4-cholesten-7alpha,12alpha,27-triol-3-one + H2O + NADP+ | cytosol | 1.14.13.95 | CYP8B1 | 10051404 Closed in the default model.
MAR01768 | 4-cholesten-7alpha,12alpha,27-triol-3-one + H+ + NADPH -> 5beta-cholestan-7alpha,12alpha,27-triol-3-one + NADP+ | cytosol | 1.3.1.3 | AKR1D1 | 7508385 Closed in the default model.
MAR01770 | 5beta-cholestan-7alpha,12alpha,27-triol-3-one + H+ + NADPH -> 5beta-cholestane-3alpha,7alpha,12alpha,26-tetrol + NADP+ | cytosol | 1.1.1.50 | AKR1C4 | 11158055 Closed in the default model.
MAR01769 | 4-cholesten-7alpha,27-diol-3-one + H+ + NADPH -> 5beta-cholestan-7alpha,27-diol-3-one + NADP+ | cytosol | 1.3.1.3 | AKR1D1 | 7508385 Closed in the default model.
MAR01771 | 5beta-cholestan-7alpha,27-diol-3-one + H+ + NADPH -> 5beta-cholestane-3alpha,7alpha,26-triol + NADP+ | cytosol | 1.1.1.50 | AKR1C4 | 11158055 Closed in the default model.
MAR01776 | cholesterol + H+ + NADPH + O2 -> 25-hydroxycholesterol + H2O + NADP+ | endoplasmic reticulum | 1.14.99.38 | CH25H | 9852097
MAR01777 | 25-hydroxycholesterol + H+ + NADPH + O2 -> cholest-5-ene-3beta,7alpha,25-triol + H2O + NADP+ | endoplasmic reticulum | 1.14.13.100 | CYP7B1 | 10588945 Closed in the default model.
Cholest-5-Ene-3Beta, 7Alpha-Diol:NAD+ 3-Oxidoreductase Bile Acid Biosynthesis | 25-hydroxycholesterol + NADP+ -> 7alpha-hydroxycholest-4-en-3-one + H+ + NADPH | endoplasmic reticulum | 1.1.1.181 | HSD3B7 | 12679481 Closed in the default model.
MAR01781 | cholesterol + H+ + NADPH + O2 -> 20-hydroxycholesterol + H2O + NADP+ | endoplasmic reticulum | 1.14.99.38 | CH25H | 9852097 Closed in the default model.
MAR01783 | 20-hydroxycholesterol + NAD+ -> 7alpha-hydroxycholest-4-en-3-one + H+ + NADH | endoplasmic reticulum | 1.1.1.145, 5.3.3.1 | HSD3B1 or HSD3B2 | 11067870, 11454857, 10599696, 1401999 Closed in the default model.
MAR01784 | cholesterol + H+ + NADPH + O2 -> 26-hydroxycholesterol + H2O + NADP+ | mitochondria | 1.14.99.38 | CH25H | 9852097 Closed in the default model.
RE2814M | 26-hydroxycholesterol + NAD+ -> H+ + NADH + 7alpha-hydroxycholest-4-en-3-one | mitochondria | 3.5.1.14 | - | - Closed in the default model.
MAR01785 | cholesterol + H+ + NADPH + O2 -> 26-hydroxycholesterol + H2O + NADP+ | endoplasmic reticulum | 1.14.99.38 | CH25H | 9852097 Closed in the default model.
MAR01787 | 26-hydroxycholesterol + NAD+ -> 7alpha-hydroxycholest-4-en-3-one + H+ + NADH | endoplasmic reticulum | - | - | - Closed in the default model.
Oxysterol 7Alpha-Hydroxylase | 26-hydroxycholesterol + H+ + NADPH + O2 -> H2O + NADP+ + cholest-5-ene-3beta,7alpha,27-triol | endoplasmic reticulum | - | CYP7B1 | - Closed in the default model.
MAR01786 | cholesterol + H+ + NADPH + O2 -> 26-hydroxycholesterol + H2O + NADP+ | cytosol | 1.14.99.38 | CH25H | 9852097
MAR01797 | 26-hydroxycholesterol + H+ + NADPH + O2 -> cholest-5-ene-3beta,7alpha,27-triol + H2O + NADP+ | cytosol | 1.14.13.- | CYP2E1 or CYP27A1 | 11181760, 11067870, 11454857 Closed in the default model.
MAR01802 | 5beta-cholestan-3alpha,7alpha,12alpha-triol + H+ + NADPH + O2 -> 5beta-cholestane-3alpha,7alpha,12alpha,27-tetraol + H2O + NADP+ | mitochondria | 1.14.13.- | CYP2E1 or CYP27A1 | 9660774, 9660774, 9210654 Closed in the default model.
MAR01810 | 5beta-cholestan-3alpha,7alpha,12alpha-triol + H+ + NADPH + O2 -> 5beta-cholestane-3alpha,7alpha,12alpha,25-tetrol + H2O + NADP+ | endoplasmic reticulum | 1.14.13.67 | CYP3A4 | 11454857, 9931427, 10706592 Closed in the default model.
MAR01811 | 5beta-cholestane-3alpha,7alpha,12alpha,25-tetrol + H+ + NADPH + O2 -> 5beta-cholestane-3alpha,7alpha,12alpha,24s,25-pentol + H2O + NADP+ | endoplasmic reticulum | 1.14.13.15 | CYP27A1 | 11454857 Closed in the default model.
MAR01813 | 3alpha,7alpha,12alpha,25-tetrahydroxy-5beta-cholestane-24-one + H+ + NADPH -> 5beta-cholestane-3alpha,7alpha,12alpha,24s,25-pentol + NADP+ | endoplasmic reticulum | 1.1.1.- | HSD17B14 or HSD3B7 or DHRS2 or HTATIP2 or RDH10 or MDH1B or RDH12 or CBR4 or CTBP1 or RDH13 or BDH2 or HSD11B1L or SDR9C7 or SDR16C5 or HSD11B2 or SDR42E2 or SDR42E1 or WWOX or AKR1C1 or ADH5 or AKR1B10 or HSD17B11 or AKR1C4 or HSD17B8 or AKR1B15 or RDH14 | 9931427, 10706592 Closed in the default model.
MAR01831 | cholate + H2O + NADP+ -> 3alpha,12alpha-dihydroxy-5beta-cholanate + H+ + NADPH + O2 | endoplasmic reticulum | 1.14.13.17 | CYP7A1 | 12393855, 11344576 Closed in the default model.
MAR01833 | 3alpha,12alpha-dihydroxy-5beta-cholanate + ATP + CoA -> AMP + deoxycholoyl-CoA + PPi | endoplasmic reticulum | 6.2.1.7 | SLC27A5 or SLC27A2 | 6639941 Closed in the default model.
UDP-Glucuronosyltransferase (UGT) ER (deoxycholic acid) | 3alpha,12alpha-dihydroxy-5beta-cholanate + UDP-glucuronate -> UDP + Deoxycholic acid-24glucuronide, CDA-24G | endoplasmic reticulum | 2.4.1.17 | UGT2B7 or UGT2A1 | 23756265, 21995321 Closed in the default model.
UDP-Glucuronosyltransferase (UGT) ER (deoxycholic acid) | 3alpha,12alpha-dihydroxy-5beta-cholanate + UDP-glucuronate -> UDP + Deoxycholic acid-3glucuronide, CDA-3G | endoplasmic reticulum | 2.4.1.17 | UGT2B7 or UGT2A1 | 23756265, 21995321 Closed in the default model.
MAR01840 | H+ + lithocholate + NADPH + O2 -> 3alpha,12alpha-dihydroxy-5beta-cholanate + H2O + NADP+ | endoplasmic reticulum | 1.14.13.95 | CYP8B1 | 11980911 Closed in the default model.
MAR01842 | AMP + H+ + PPi + taurolithocholate -> ATP + lithocholate + taurine | peroxisome | 6.2.1.-, 2.3.1.65 | BAAT | 11980911, 11980911 Closed in the default model.
MAR01846 | glycolithocholate + PAPS -> H+ + PAP + sulfoglycolithocholate | cytosol | 2.8.2.14 | SULT2A1 | -
MAR03908 | cysteine + O2 -> 3-sulfinoalanine + 2 H+ | cytosol | 1.13.11.20 | CDO1 | 7524679
MAR03910 | 3-sulfinoalanine + 2 H+ -> CO2 + hypotaurine | cytosol | 4.1.1.15, 4.1.1.29 | GAD1 or GAD2 or CSAD | 1516767, 6128735, 6956856 Closed in the default model.
MAR08063 | 2 3-sulfinoalanine + 2 H+ + O2 -> 2 L-cysteate | cytosol | - | - | -
MAR08065 | H+ + L-cysteate -> CO2 + taurine | cytosol | 4.1.1.15, 4.1.1.29 | GAD1 or GAD2 or CSAD | - Closed in the default model.
MAR04679 | cysteamine + O2 -> H+ + hypotaurine | cytosol | 1.13.11.19 | ADO | 17153586, 17581819, 3657558 Closed in the default model.
MAR08064 | 2 3-sulfinoalanine + 2 H+ + O2 -> 2 L-cysteate | mitochondria | - | - | -
Cytochrome P450, Family 46, Subfamily A, Polypeptide 1 | cholesterol + H+ + NADPH + O2 -> H2O + NADP+ + 24-hydroxycholesterol | endoplasmic reticulum | - | CYP46A1 | - Closed in the default model.
Oxysterol 7-Alpha-Hydroxylase | H+ + NADPH + O2 + 24-hydroxycholesterol -> H2O + NADP+ + cholest-5-ene-3beta,7alpha,24(S)-triol | endoplasmic reticulum | 1.14.13.15 | CYP39A1 | - Closed in the default model.
Steroid Delta-Isomerase | NAD+ + 20-hydroxycholesterol -> H+ + NADH + 7alpha-hydroxycholest-4-en-3-one | mitochondria | 5.3.3.1 | HSD3B1 or HSD3B2 | 10599696, 11067870, 11454857, 1401999 Closed in the default model.
3Alpha-Hydroxysteroid 3-Dehydrogenase (Si-Specific) | 5beta-cholestane-3alpha,7alpha-diol + 2 NADP+ -> 2 H+ + 2 NADPH + 7alpha-hydroxycholest-4-en-3-one | mitochondria | 1.1.1.50 | - | 11454857 Closed in the default model.
Formation of 7-Ketolithocholate | H+ + NADPH + O2 + Chenodeoxycholate -> 2 H2O + NADP+ + 7-Ketolithocholate | cytosol | - | - | 11344576, 6631218
Formation of Ursodeoxycholate | H+ + NADPH + 7-Ketolithocholate -> NADP+ + ursodeoxycholate | cytosol | - | - | 11344576, 6631218
Formation of Ursodeoxycholyl Coa | ATP + CoA + ursodeoxycholate -> AMP + PPi + Ursodeoxycholyl Coenzyme A | cytosol | - | - | 11344576, 6631218
Ursodeoxycholic acid sulfotransferase | PAPS + ursodeoxycholate -> H+ + PAP + Ursodeoxycholic acid 3-sulfate | cytosol | 2.8.2.14 | SULT2A1 | 16949895, 19131563, 25210150
MAR10128 | ATP + CoA + ursodeoxycholate -> AMP + PPi + ursodeoxycholoyl-CoA | cytosol | - | - | -
MAR10129 | H2O + ursodeoxycholoyl-CoA -> CoA + H+ + ursodeoxycholate | cytosol | - | - | - Closed in the default model.
3-dehydro-chenodehydroxycholic acid formation | H+ + NADPH + O2 + Chenodeoxycholate -> 2 H2O + NADP+ + 3-Dehydrochenodeoxychollyc acid; 7oxo-3alpha-hydroxy-5beta-cholan-24-oic acid | cytosol | 1.14.13.97 | CYP3A4 | 15708356, 17263554 Closed in the default model.
UDP-Glucuronosyltransferase (UGT) (cholic acid) | cholate + UDP-glucuronate -> UDP + Cholic acid-24glucuronide, CA-24G | endoplasmic reticulum | 2.4.1.17 | UGT2A1 | 10529008, 8244999, 21995321, 23756265 Closed in the default model.
UDP-Glucuronosyltransferase (UGT) cytosolic (chenodeoxycholic acid) | UDP-glucuronate + Chenodeoxycholate -> UDP + Chenodeoxycholic acid-24glucuronide, CDCA-24G | cytosol | 2.4.1.17 | UGT2A3 or UGT2A1 or UGT1A3 | 17058234, 23756265, 25210150 Closed in the default model.
UDP-Glucuronosyltransferase (UGT) (chenodeoxycholic acid) | UDP-glucuronate + Chenodeoxycholate -> UDP + Chenodeoxycholic acid-24glucuronide, CDCA-24G | endoplasmic reticulum | 2.4.1.17 | UGT2A3 or UGT2A1 or UGT1A3 | 17058234, 23756265, 25210150 Closed in the default model.
UDP-Glucuronosyltransferase (UGT) cytosolic (chenodeoxycholic acid) | UDP-glucuronate + Chenodeoxycholate -> UDP + Chenodeoxycholic acid-3glucuronide, CDCA-3G | cytosol | 2.4.1.17 | UGT2A3 or UGT2B7 or UGT2A1 | 17058234, 23756265, 25210150, 16749861, 10529008 Closed in the default model.
UDP-Glucuronosyltransferase (UGT) ER (chenodeoxycholic acid) | UDP-glucuronate + Chenodeoxycholate -> UDP + Chenodeoxycholic acid-3glucuronide, CDCA-3G | endoplasmic reticulum | 2.4.1.17 | UGT2A3 or UGT2B7 or UGT2A1 | 17058234, 23756265, 25210150, 16749861, 10529008 Closed in the default model.
Chenodeoxycholic acid 6alpha-hydroxylase | H+ + NADPH + O2 + Chenodeoxycholate -> H2O + NADP+ + Hyocholic acid; gamma-Muricholate | cytosol | 1.14.13.97 | CYP3A4 | 10216279, 17263554 Closed in the default model.
UDP-Glucuronosyltransferase (UGT) cytosolic (hyocholic acid) | UDP-glucuronate + Hyocholic acid; gamma-Muricholate -> UDP + Hyocholic acid-24glucuronide, HCA-24G | cytosol | 2.4.1.17 | UGT2A3 or UGT2B7 or UGT2A1 | 10529008, 8244999, 21995321, 23756265 Closed in the default model.
UDP-Glucuronosyltransferase (UGT) cytosolic (hyocholic acid) | UDP-glucuronate + Hyocholic acid; gamma-Muricholate -> UDP + Hyocholic acid-6glucuronide, HCA-6G | cytosol | 2.4.1.17 | UGT2B4 or UGT2B7 | 10529008, 8244999, 23756265 Closed in the default model.
UDP-Glucuronosyltransferase (UGT) (hyocholic acid) | UDP-glucuronate + Hyocholic acid; gamma-Muricholate -> UDP + Hyocholic acid-24glucuronide, HCA-24G | endoplasmic reticulum | 2.4.1.17 | UGT2A3 or UGT2B7 or UGT2A1 | 10529008, 8244999, 21995321, 23756265 Closed in the default model.
UDP-Glucuronosyltransferase (UGT) ER (hyocholic acid) | UDP-glucuronate + Hyocholic acid; gamma-Muricholate -> UDP + Hyocholic acid-6glucuronide, HCA-6G | endoplasmic reticulum | 2.4.1.17 | UGT2B4 or UGT2B7 | 10529008, 8244999, 23756265 Closed in the default model.
UDP-Glucuronosyltransferase (UGT) (hyodeoxycholic acid) | UDP-glucuronate + hyodeoxycholate -> H+ + UDP + Hyodeoxycholic acid-24glucuronide, HDCA-24G | endoplasmic reticulum | 2.4.1.17 | UGT2A3 or UGT2A1 or UGT1A3 | 10529008, 8244999, 21995321, 23756265 Closed in the default model.
UDP-Glucuronosyltransferase (UGT) ER (hyodeoxycholic acid) | UDP-glucuronate + hyodeoxycholate -> H+ + UDP + Hyodeoxycholic acid-6glucuronide, HDCA-6G | endoplasmic reticulum | 2.4.1.17 | UGT2A3 or UGT2B4 or UGT2B7 or UGT2A1 | 10529008, 8244999, 23756265 Closed in the default model.
UDP-Glucuronosyltransferase (UGT) ER (lithocholic acid) | lithocholate + UDP-glucuronate -> UDP + Lithocholic acid-24glucuronide, CDCA-24G | endoplasmic reticulum | 2.4.1.17 | UGT2A3 or UGT2B7 or UGT2A1 or UGT1A3 | 17058234, 23756265, 25210150 Closed in the default model.
UDP-Glucuronosyltransferase (UGT) ER (lithocholic acid) | lithocholate + UDP-glucuronate -> UDP + Lithocholic acid-3glucuronide, CDCA-3G | endoplasmic reticulum | 2.4.1.17 | UGT2A3 or UGT2B7 or UGT2A1 | 17058234, 23756265, 25210150, 16749861, 10529008, 21995321 Closed in the default model.
Taurodeoxycholic acid sulfotransferase | PAPS + taurodeoxycholate -> H+ + PAP + Taurodeoxycholic acid 3-sulfate | cytosol | 2.8.2.14 | SULT2A1 | 16949895, 19131563, 25210150 Closed in the default model.
MAR10080 | ATP + CoA + alpha-muricholic acid -> AMP + PPi + alpha-muricholoyl-CoA | cytosol | - | - | 17404808, 19498215 Closed in the default model.
MAR10092 | H2O + alpha-muricholoyl-CoA -> CoA + H+ + alpha-muricholic acid | cytosol | - | - | 12810727, 6884990 Closed in the default model.
MAR10094 | ATP + CoA + beta-muricholic acid -> AMP + PPi + beta-muricholoyl-CoA | cytosol | 6.2.1.7 | - | 12810727, 6884990 Closed in the default model.
MAR10095 | H2O + beta-muricholoyl-CoA -> CoA + H+ + beta-muricholic acid | cytosol | - | - | 12810727, 6884990 Closed in the default model.
MAR10097 | ATP + CoA + omega-muricholic acid -> AMP + PPi + omega-muricholoyl-CoA | cytosol | 6.2.1.7 | - | 12810727, 6884990 Closed in the default model.
MAR10098 | H2O + omega-muricholoyl-CoA -> CoA + H+ + omega-muricholic acid | cytosol | - | - | 12810727, 6884990 Closed in the default model.
MAR10105 | ATP + CoA + hyocholic acid -> AMP + PPi + hyocholoyl-CoA | cytosol | 6.2.1.7 | - | 12810727, 6884990 Closed in the default model.
MAR10106 | H2O + hyocholoyl-CoA -> CoA + H+ + hyocholic acid | cytosol | - | - | 12810727, 6884990 Closed in the default model.
MAR10111 | ATP + CoA + dehydrocholic acid -> AMP + PPi + dehydrocholoyl-CoA | cytosol | 6.2.1.7 | - | 12810727, 6884990 Closed in the default model.
MAR10112 | H2O + dehydrocholoyl-CoA -> CoA + H+ + dehydrocholic acid | cytosol | - | - | 12810727, 6884990 Closed in the default model.

Subsystem: Bile acid biosynthesis